1263756.3 (emmamglass/PATHGENN): genome-scale metabolic model of Mycoplasmoides pneumoniae 54089
File 1263756.3.sbml in the GitHub repository emmamglass/PATHGENN.

The model has 464 reactions, 536 metabolites and 147 genes. Metabolites by compartment: cytosol 485, extracellular 51.
The model file names no subsystems; reactions are grouped by the subsystem or pathway that their identifiers have in BiGG, VMH, KEGG or MetaCyc, so a group may be only a fragment of its pathway.

Subsystems (reactions, genes):
- Reactions with no subsystem: 62, 20
- Exchange and demand reactions: 52, 0
- Transport: 46, 0
- Pyrimidine metabolism: 45, 18
- Purine metabolism: 42, 20
- Glycolysis / Gluconeogenesis: 19, 16
- Nicotinate and nicotinamide metabolism: 10, 8
- One carbon pool by folate: 10, 6
- Drug metabolism - other enzymes: 8, 5
- Fructose and mannose metabolism: 7, 10
- Arginine and proline metabolism: 7, 6
- Fatty acid elongation: 7, 1
- Glycine, serine and threonine metabolism: 6, 5
- Phenylalanine metabolism: 6, 5
- Galactose metabolism: 6, 3
- Pentose phosphate pathway: 6, 5
- Cysteine and methionine metabolism: 5, 3
- Methane metabolism: 5, 6
- Glycerophospholipid metabolism: 5, 5
- Pantothenate and CoA biosynthesis: 5, 1
- Glycerolipid metabolism: 5, 3
- Pentose and glucuronate interconversions: 4, 4
- Lysine biosynthesis: 4, 1
- Valine, leucine and isoleucine degradation: 4, 1
- Pyruvate metabolism: 3, 3
- Selenocompound metabolism: 3, 6
- Propanoate metabolism: 3, 3
- Riboflavin metabolism: 3, 5
- Drug metabolism - cytochrome P450: 3, 1
- Thiamine metabolism: 3, 3
- Porphyrin and chlorophyll metabolism: 3, 2
- Glutathione metabolism: 3, 2
- Phenylalanine, tyrosine and tryptophan biosynthesis: 2, 2
- Chloroalkane and chloroalkene degradation: 2, 2
- Naphthalene degradation: 2, 1
- Fatty Acid Degradation: 2, 2
- Tyrosine metabolism: 2, 1
- Citrate cycle (TCA cycle): 2, 1
- Aminoacyl-tRNA biosynthesis: 2, 3
- Alanine, aspartate and glutamate metabolism: 2, 1
- Carbon fixation in photosynthetic organisms: 2, 2
- Taurine and hypotaurine metabolism: 2, 2
- Ubiquinone and other terpenoid-quinone biosynthesis: 2, 2
- Glyoxylate and dicarboxylate metabolism: 2, 1
- Sulfur metabolism: 2, 2
- Lipoic acid metabolism: 2, 1
- nitrogen fixation II (flavodoxin): 2, 0
- archaetidylserine and archaetidylethanolamine biosynthesis: 2, 0
- Nitrogen metabolism: 1, 2
- Ascorbate and aldarate metabolism: 1, 3
- Peptidoglycan biosynthesis: 1, 1
- Metabolism of xenobiotics by cytochrome P450: 1, 1
- Retinol metabolism: 1, 1
- pyruvate fermentation to acetate and lactate I: 1, 4
- Starch and sucrose metabolism: 1, 1
- molybdenum cofactor biosynthesis: 1, 2
- beta-Alanine metabolism: 1, 1
- unsaturated, even numbered fatty acid beta-oxidation: 1, 1
- Sphingolipid metabolism: 1, 1
- Terpenoid backbone biosynthesis: 1, 1
- Vitamin B6 metabolism: 1, 1
- glycerol degradation V: 1, 1
- Styrene degradation: 1, 1
- Tryptophan metabolism: 1, 1
- Aminobenzoate degradation: 1, 1
- superpathway of cytosolic glycolysis (plants), pyruvate dehydrogenase and TCA cycle: 1, 1
- N-Glycan biosynthesis: 1, 1
- Biosynthesis of ansamycins: 1, 1
- superpathway of phospholipid biosynthesis I (bacteria): 1, 0
- iron reduction and absorption: 1, 0
- oxalate degradation I: 1, 0
- L-lysine degradation IX: 1, 0
- 4-aminophenol degradation: 1, 0
- Valine, leucine and isoleucine biosynthesis: 1, 0
- formaldehyde assimilation I (serine pathway): 1, 0
- Bisphenol degradation: 1, 0
- L-methionine biosynthesis IV (archaea): 1, 0
- hydrogen production I: 1, 0
- L-lysine degradation XI (mammalian): 1, 0
- nitrite-dependent anaerobic methane oxidation: 1, 0

Biomass reaction Biomass Reaction: 0.4 Protein biosynthesis + 0.15 RNA transcription + 0.05 DNA replication + 0.05 Lipid + 0.2 Cofactor Pool + 20 H2O + 20 ATP => Biomass + 20 ADP + 20 Phosphate